One subsystem of Path2Models BMID000000142726, a genome-scale metabolic model of Streptococcus pyogenes M1 476: 1 reaction and 1 gene.
The model assigns no subsystems; reactions are grouped by the KEGG pathway of their KEGG reaction, so a group may be only a fragment of its pathway. Arrows are two-way because the pipeline did not curate directions.

1. ATP:D-glucose 6-phosphotransferase, EC 2.7.1.1, 2.7.1.2
   H(+) + beta-D-glucose 6-phosphate(2-) + ADP <-> ATP + D-glucopyranose  (intracellular)
   Genes: M1GAS476_1323

Subsystem: Butirosin and neomycin biosynthesis